One subsystem of AGORA2 Escherichia coli JB1 95, a genome-scale metabolic model of Escherichia coli JB1 95, version 2.01: 3 reactions and 2 genes.

1. 3-Hydroxy-OPC4-CoA :NAD+ Oxidoreductase
   3-Hydroxy-OPC4-CoA + NAD+ <=> 3-Oxo-OPC4-CoA + H+ + NADH  (cytosol)
   Genes: ECJB195_RS24730 or ECJB195_RS02440

2. 3-Hydroxy-OPC6-CoA:NAD+ Oxidoreductase
   3-Hydroxy-OPC6-CoA + NAD+ <=> 3-Oxo-OPC6-CoA + H+ + NADH  (cytosol)
   Genes: ECJB195_RS02440 or ECJB195_RS24730

3. 3-Hydroxy-OPC8-CoA:NAD+ Oxidoreductase
   3-Hydroxy-OPC8-CoA + NAD+ <=> 3-Oxo-OPC8-CoA + H+ + NADH  (cytosol)
   Genes: ECJB195_RS24730 or ECJB195_RS02440

Subsystem: Fatty acid biosynthesis